One subsystem of AGORA2 Acinetobacter haemolyticus NIPH 261, a genome-scale metabolic model of Acinetobacter haemolyticus NIPH 261, version 2.01: 8 reactions and 9 genes.

1. 5aizc decarboxylase, EC 4.1.1.21
   5-amino-1-(5-phospho-D-ribosyl)imidazole-4-carboxylate + H+ -> 5-amino-1-(5-phospho-D-ribosyl)imidazole + CO2  (cytosol)
   Genes: (g.31235.CDS.3397 and g.31235.CDS.3376) or g.31235.CDS.3397 or g.31235.CDS.3376

2. Adenosine Deaminase, EC 3.5.4.4
   Adenosine + H2O + H+ -> Inosine + Ammonium  (cytosol)
   Genes: g.31235.CDS.2460

3. adenosine hydrolase, EC 3.2.2.8
   Adenosine + H2O -> Adenine + D-ribose  (cytosol)
   Genes: g.31235.CDS.2407

4. Allantoate amidinohydrolase, EC 3.5.3.4
   allantoate + H2O <-> (-)-Ureidoglycolate + Urea  (cytosol)
   Genes: g.31235.CDS.2686

5. Guanine Deaminase, EC 3.5.4.3
   Guanine + H2O + H+ -> Ammonium + Xanthine  (cytosol)
   Genes: g.31235.CDS.2043 or g.31235.CDS.2460

6. xanthine phosphoribosyltransferase, EC 2.4.2.22, 2.4.2.8
   5-Phospho-alpha-D-ribose 1-diphosphate + Xanthine -> Diphosphate + Xanthosine 5-phosphate  (cytosol)
   Genes: 1217986.3.270.peg

7. 5-Nucleotidase (IMP), EC 3.1.3.5, 3.1.3.99
   H2O + IMP -> Inosine + phosphate  (cytosol)
   Genes: g.31235.CDS.377

8. urate[c]:oxygen oxidoreductase, EC 1.7.3.3
   H2O + O2 + Urate -> 5-Hydroxyisourate + Hydrogen peroxide  (cytosol)
   Genes: g.31235.CDS.2438

Genes: g.31235.CDS.3397, g.31235.CDS.3376, g.31235.CDS.2460, g.31235.CDS.2407, g.31235.CDS.2686, g.31235.CDS.2043, g.31235.CDS.377, g.31235.CDS.2438, 1217986.3.270.peg

Subsystem: Purine catabolism